GCF_000011065.1-checkpoint (canc1993/cheshire-gapfilling): Alternate Carbon Metabolism
Organism: an organism or community that the file does not name
100 reactions and 122 genes.
The model file names no subsystems; reactions are grouped by the subsystem or pathway that their identifiers have in BiGG, VMH, KEGG or MetaCyc, so a group may be only a fragment of its pathway.

1. S-Propane-1,2-diol facilitated transport (12PPDt)
   (S)-Propane-1,2-diol [extracellular space] <-> (S)-Propane-1,2-diol [cytosol]

2. Lacaldehyde reductase (S-propane-1,2-diol forming) (LCARS), EC 1.1.1.77
   H+ + L-Lactaldehyde + Nicotinamide adenine dinucleotide - reduced <-> (S)-Propane-1,2-diol + Nicotinamide adenine dinucleotide  (cytosol)
   Genes: G_NP_809448_1 or NP_812678.1

3. 2-dehydro-D-gluconate reductase (NADH) (2DGLCNRx)
   H+ + Nicotinamide adenine dinucleotide - reduced + 2-Dehydro-D-gluconate -> D-Gluconate + Nicotinamide adenine dinucleotide  (cytosol)
   Genes: NP_810120.1

4. 5-dehydro-D-gluconate reductase (5DGLCNR), EC 1.1.1.69
   5-Dehydro-D-gluconate + H+ + Nicotinamide adenine dinucleotide phosphate - reduced <-> D-Gluconate + Nicotinamide adenine dinucleotide phosphate  (cytosol)
   Genes: NP_812144.1

5. 2-dehydro-D-gluconate reductase (NADPH) (2DGLCNRy), EC 1.1.1.215
   H+ + Nicotinamide adenine dinucleotide phosphate - reduced + 2-Dehydro-D-gluconate -> D-Gluconate + Nicotinamide adenine dinucleotide phosphate  (cytosol)
   Genes: NP_810120.1

6. Arabinose-5-phosphate isomerase (A5PISO), EC 5.3.1.13
   D-Ribulose 5-phosphate <-> D-Arabinose 5-phosphate  (cytosol)
   Genes: G_NP_812218_1 or NP_812512.1

7. Alpha-amylase (AAMYL)
   1,4-alpha-D-glucan -> Maltohexaose  (cytosol)
   Genes: NP_813601.1

8. Amylomaltase (maltohexaose) (AMALT4), EC 2.4.1.25
   Maltose + Maltohexaose -> D-Glucose + Maltoheptaose  (cytosol)
   Genes: NP_811059.1

9. Xylose isomerase (XYLI2), EC 5.3.1.5
   D-Glucose <-> D-Fructose  (cytosol)
   Genes: NP_809706.1

10. Hexokinase (D-fructose:ATP) (HEX7), EC 2.7.1.4
   ATP + D-Fructose -> ADP + D-Fructose 6-phosphate + H+  (cytosol)
   Genes: G_NP_810670_1 or NP_812511.1 or NP_813565.1

11. Mannose-6-phosphate isomerase (MAN6PI), EC 5.3.1.8
   D-Mannose 6-phosphate <-> D-Fructose 6-phosphate  (cytosol)
   Genes: G_NP_809286_1 or NP_809471.1 or NP_810264.1

12. Maltodextrin glucosidase (maltoheptaose) (MLTG5), EC 3.2.1.20
   H2O + Maltoheptaose -> D-Glucose + Maltohexaose  (cytosol)
   Genes: NP_811998.1

13. Maltodextrin glucosidase (maltohexaose) (MLTG4), EC 3.2.1.20
   H2O + Maltohexaose -> D-Glucose + Maltopentaose  (cytosol)
   Genes: NP_811998.1

14. Amylomaltase (maltopentaose) (AMALT3), EC 2.4.1.25
   Maltose + Maltopentaose -> D-Glucose + Maltohexaose  (cytosol)
   Genes: NP_811059.1

15. Maltodextrin phosphorylase (maltohexaose) (MLTP2), EC 2.4.1.1
   Maltohexaose + Phosphate <-> D-Glucose 1-phosphate + Maltopentaose  (cytosol)
   Genes: NP_810206.1

16. Maltodextrin phosphorylase (maltopentaose) (MLTP1), EC 2.4.1.1
   Maltopentaose + Phosphate <-> D-Glucose 1-phosphate + Maltotetraose  (cytosol)
   Genes: NP_810206.1

17. Maltodextrin phosphorylase (maltoheptaose) (MLTP3), EC 2.4.1.1
   Maltoheptaose + Phosphate <-> D-Glucose 1-phosphate + Maltohexaose  (cytosol)
   Genes: NP_810206.1

18. Phosphoglucomutase (PGMT), EC 5.4.2.5
   D-Glucose 1-phosphate <-> D-Glucose 6-phosphate  (cytosol)
   Genes: G_NP_810461_1 or NP_811040.1 or NP_812331.1

19. Amylomaltase (maltotetraose) (AMALT2), EC 2.4.1.25
   Maltose + Maltotetraose -> D-Glucose + Maltopentaose  (cytosol)
   Genes: NP_811059.1

20. Maltodextrin glucosidase (maltopentaose) (MLTG3), EC 3.2.1.74
   H2O + Maltopentaose -> D-Glucose + Maltotetraose  (cytosol)
   Genes: NP_811998.1

21. Maltodextrin glucosidase (maltotetraose) (MLTG2)
   H2O + Maltotetraose -> D-Glucose + Maltotriose  (cytosol)
   Genes: G_NP_811998_1 or NP_812615.1

22. Amylomaltase (maltotriose) (AMALT1), EC 2.4.1.25
   Maltose + Maltotriose -> D-Glucose + Maltotetraose  (cytosol)
   Genes: NP_811059.1

23. Maltodextrin glucosidase (maltotriose) (MLTG1), EC 3.2.1.20
   H2O + Maltotriose -> D-Glucose + Maltose  (cytosol)
   Genes: G_NP_811998_1 or NP_812615.1

24. N-acetylmuramate 6-phosphate hydrolase (ACM6PH), EC 4.2.1.126
   N-acetylmuramate 6-phosphate + H2O -> N-Acetyl-D-glucosamine 6-phosphate + D-Lactate  (cytosol)
   Genes: NP_809046.1

25. N-acetylglucosamine-6-phosphate deacetylase (AGDC), EC 3.5.1.25
   N-Acetyl-D-glucosamine 6-phosphate + H2O -> Acetate + D-Glucosamine 6-phosphate  (cytosol)
   Genes: G_NP_809588_1 or NP_812499.1

26. Glucosamine-6-phosphate deaminase (G6PDA), EC 3.5.99.6
   D-Glucosamine 6-phosphate + H2O -> D-Fructose 6-phosphate + Ammonium  (cytosol)
   Genes: G_NP_812498_1 or NP_813038.1

27. N-acetylmannosamine 6-phosphate epimerase (AMANAPEr), EC 5.1.3.9
   N-Acetyl-D-mannosamine 6-phosphate <-> N-Acetyl-D-glucosamine 6-phosphate  (cytosol)

28. Alcohol dehydrogenase (methanol) (ALCD1), EC 1.1.1.244
   Methanol + Nicotinamide adenine dinucleotide <-> Formaldehyde + H+ + Nicotinamide adenine dinucleotide - reduced  (cytosol)
   Genes: NP_810884.1

29. Allantoate amidohydrolase (ALLTAMH), EC 3.5.3.9
   Allantoate + 2 H+ + 2 H2O -> CO2 + 2 Ammonium + (-)-Ureidoglycolate  (cytosol)

30. Altronate hydrolase (ALTRH), EC 4.2.1.7
   D-Altronate -> 2-Dehydro-3-deoxy-D-gluconate + H2O  (cytosol)
   Genes: NP_809399.1

31. 2-dehydro-3-deoxygluconokinase (DDGLK), EC 2.7.1.45
   2-Dehydro-3-deoxy-D-gluconate + ATP -> 2-Dehydro-3-deoxy-D-gluconate 6-phosphate + ADP + H+  (cytosol)
   Genes: NP_809401.1

32. N-acetyl-D-mannosamine kinase (AMANK), EC 2.7.1.60
   N-Acetyl-D-mannosamine + ATP -> N-Acetyl-D-mannosamine 6-phosphate + ADP + H+  (cytosol)
   Genes: NP_811406.1

33. L-fucose isomerase (ARABDI), EC 5.3.1.3
   D Arabinose <-> D-Ribulose  (cytosol)
   Genes: G_NP_810186_1 or NP_812033.1

34. L-arabinose isomerase (ARAI), EC 5.3.1.4
   L-Arabinose <-> L-Ribulose  (cytosol)
   Genes: NP_809264.1

35. L-ribulokinase (L-ribulose) (RBK_L1), EC 2.7.1.16
   ATP + L-Ribulose -> ADP + H+ + L-Ribulose 5-phosphate  (cytosol)
   Genes: NP_809263.1

36. L-ribulose-phosphate 4-epimerase (RBP4E), EC 5.1.3.4
   L-Ribulose 5-phosphate <-> D-Xylulose 5-phosphate  (cytosol)
   Genes: NP_809266.1

37. 3,5-cyclic-nucleotide phosphodiesterase (CDGUNPD)
   H2O + Cyclic diguanosine monophosphate -> H+ + 5-Phosphoguanylyl(3->5)guanosine  (cytosol)
   Genes: G_NP_809971_1 or NP_810150.1 or NP_810395.1 or NP_811333.1 or NP_811346.1

38. D(-)-tartrate dehydratase (DTARTD), EC 4.2.1.81
   D-tartrate -> H2O + Oxaloacetate  (cytosol)
   Genes: NP_811169.1

39. 2-methylcitrate synthase (MCITS), EC 2.3.3.5
   H2O + Oxaloacetate + Propanoyl-CoA -> 2-Methylcitrate + Coenzyme A + H+  (cytosol)
   Genes: NP_810983.2

40. 2-methylcitrate dehydratase (MCITD), EC 4.2.1.79
   2-Methylcitrate -> Cis-2-Methylaconitate + H2O  (cytosol)

41. 2-methylisocitrate dehydratase (MICITDr), EC 4.2.1.99
   Cis-2-Methylaconitate + H2O <-> Methylisocitrate  (cytosol)
   Genes: NP_810985.1

42. Methylisocitrate lyase (MCITL2), EC 4.1.3.30
   Methylisocitrate <-> Pyruvate + Succinate  (cytosol)
   Genes: NP_810633.1

43. Propanoyl-CoA: succinate CoA-transferase (PPCSCT), EC 2.8.3.1
   Propanoyl-CoA + Succinate -> Propionate (n-C3:0) + Succinyl-CoA  (cytosol)
   Genes: NP_812105.1

44. Acetate-CoA ligase (ADP-forming) (ACCOAL), EC 6.2.1.13
   ATP + Coenzyme A + Propionate (n-C3:0) -> ADP + Phosphate + Propanoyl-CoA  (cytosol)
   Genes: NP_812666.1

45. Pyruvate synthase (POR3b)
   2-Oxobutanoate + Coenzyme A + Ferredoxin (oxidized form 4:2) <-> CO2 + H+ + Propanoyl-CoA + Ferredoxin (reduced form 4:2)  (cytosol)
   Genes: G_NP_809243_1 and NP_809244.1

46. 4-methyl-2-oxopentaoate dehydrogenase (ferredoxin) (VOR1b)
   4-Methyl-2-oxopentanoate + Coenzyme A + Ferredoxin (oxidized form 4:2) <-> CO2 + H+ + Isovaleryl-CoA + Ferredoxin (reduced form 4:2)  (cytosol)
   Genes: G_NP_809243_1 and NP_809244.1

47. 3-methyl-2-oxobutanoate dehydrogenase (ferredoxin) (VOR2b)
   3-Methyl-2-oxobutanoate + Coenzyme A + Ferredoxin (oxidized form 4:2) <-> CO2 + H+ + Isobutyryl-CoA + Ferredoxin (reduced form 4:2)  (cytosol)
   Genes: G_NP_809243_1 and NP_809244.1

48. 3-methyl-2-oxopentanoate dehydrogenase (ferredoxin) (VOR3b)
   (S)-3-Methyl-2-oxopentanoate + Coenzyme A + Ferredoxin (oxidized form 4:2) <-> CO2 + H+ + 2-Methylbutanoyl-CoA + Ferredoxin (reduced form 4:2)  (cytosol)
   Genes: G_NP_809243_1 and NP_809244.1

49. Phosphate acetyltransferase (PTA2), EC 2.3.1.8
   Phosphate + Propanoyl-CoA -> Coenzyme A + Propanoyl phosphate  (cytosol)
   Genes: NP_812603.1

50. Propionate kinase (PPAKr), EC 2.7.2.15
   ADP + Propanoyl phosphate <-> ATP + Propionate (n-C3:0)  (cytosol)
   Genes: NP_812604.1

51. Methylmalonyl-CoA mutase (MMM)
   Succinyl-CoA -> (S)-Methylmalonyl-CoA  (cytosol)
   Genes: NP_811003.1

52. Methylmalonyl-CoA epimerase (MME), EC 5.1.99.1
   (R)-Methylmalonyl-CoA <-> (S)-Methylmalonyl-CoA  (cytosol)
   Genes: NP_810598.1

53. Methylmalonyl-CoA mutase (MMM2), EC 5.4.99.2
   Succinyl-CoA -> (R)-Methylmalonyl-CoA  (cytosol)
   Genes: G_NP_811003_1 or NP_811004.1 or (G_NP_811003_1 and NP_811004.1)

54. L-fucose isomerase (FCI), EC 5.3.1.3
   L-Fucose <-> L-fuculose  (cytosol)
   Genes: NP_810186.1

55. L-fuculokinase (FCLK), EC 2.7.1.51
   ATP + L-fuculose -> ADP + L-Fuculose 1-phosphate + H+  (cytosol)

56. L-fuculose 1-phosphate aldolase (FCLPA), EC 4.1.2.17
   L-Fuculose 1-phosphate <-> Dihydroxyacetone phosphate + L-Lactaldehyde  (cytosol)

57. Alkaline phosphatase (ALKP), EC 3.1.3.2
   Dihydroxyacetone phosphate + H2O -> Dihydroxyacetone + Phosphate  (cytosol)
   Genes: NP_812619.1

58. Dihydroxyacetone phosphotransferase (DHAPT), EC 2.7.1.121
   Dihydroxyacetone + Phosphoenolpyruvate -> Dihydroxyacetone phosphate + Pyruvate  (cytosol)
   Genes: NP_809557.1

59. Glycerol-3-phosphate dehydrogenase (NADP) (G3PD2), EC 1.1.1.94
   Glycerol 3-phosphate + Nicotinamide adenine dinucleotide phosphate <-> Dihydroxyacetone phosphate + H+ + Nicotinamide adenine dinucleotide phosphate - reduced  (cytosol)
   Genes: NP_811036.1

60. Rhamnulose-1-phosphate aldolase (RMPA), EC 4.1.2.19
   L-Rhamnulose 1-phosphate <-> Dihydroxyacetone phosphate + L-Lactaldehyde  (cytosol)
   Genes: NP_812677.1

61. Tagatose-bisphosphate aldolase (TGBPA), EC 4.1.2.40
   D-Tagatose 1,6-biphosphate <-> Dihydroxyacetone phosphate + Glyceraldehyde 3-phosphate  (cytosol)
   Genes: NP_810604.1

62. Beta-fructofuranosidase (FFSD), EC 3.2.1.26
   H2O + Sucrose 6-phosphate -> D-Fructose + D-Glucose 6-phosphate  (cytosol)
   Genes: G_NP_810672_1 or NP_811994.1

63. Aldose-1-epimerase (GALM2pp), EC 5.1.3.3
   Beta D-Galactose -> D-Galactose  (periplasm)
   Genes: G_NP_811761_1 or NP_812441.1

64. A-galactosidase (melibiose) (GALS3), EC 3.2.1.22
   H2O + Melibiose -> D-Galactose + D-Glucose  (cytosol)
   Genes: G_NP_811763_1 or NP_811998.1 or NP_812043.1

65. Galactokinase (GALKr), EC 2.7.1.6
   ATP + D-Galactose <-> ADP + Alpha-D-Galactose 1-phosphate + H+  (cytosol)
   Genes: NP_809283.1

66. Galactitol-1-phosphate dehydrogenase (GLTPD), EC 1.1.1.251, 1.1.1.
   Galactitol 1-phosphate + Nicotinamide adenine dinucleotide <-> H+ + Nicotinamide adenine dinucleotide - reduced + D-Tagatose 6-phosphate  (cytosol)
   Genes: NP_812528.1

67. Phosphofructokinase (PFK_2), EC 2.7.1.56
   ATP + D-Tagatose 6-phosphate -> ADP + H+ + D-Tagatose 1,6-biphosphate  (cytosol)
   Genes: G_NP_810015_1 or NP_810975.1 or NP_812268.1

68. Glucuronate isomerase (D-glucuronate) (GUI1), EC 5.3.1.12
   D-Glucuronate <-> D-Fructuronate  (cytosol)
   Genes: NP_809736.2

69. Mannonate oxidoreductase (MANAO), EC 1.1.1.57
   D-Mannonate + Nicotinamide adenine dinucleotide <-> D-Fructuronate + H+ + Nicotinamide adenine dinucleotide - reduced  (cytosol)

70. Glucuronate isomerase (D-galacturonate) (GUI2), EC 5.3.1.12
   D-Galacturonate <-> D-Tagaturonate  (cytosol)
   Genes: NP_809736.2

71. Tagaturonate reductase (TAGURr), EC 1.1.1.58
   D-Altronate + Nicotinamide adenine dinucleotide <-> H+ + Nicotinamide adenine dinucleotide - reduced + D-Tagaturonate  (cytosol)
   Genes: NP_809738.1

72. Hexokinase (D-mannose:ATP) (HEX4), EC 2.7.1.7
   ATP + D-Mannose -> ADP + H+ + D-Mannose 6-phosphate  (cytosol)

73. Phosphomannomutase (PMANM), EC 5.4.2.8
   D-Mannose 1-phosphate <-> D-Mannose 6-phosphate  (cytosol)
   Genes: G_NP_810264_1 or NP_810461.1 or NP_812861.1

74. Hydroxypyruvate isomerase (HPYRI), EC 5.3.1.22
   Hydroxypyruvate <-> 2-Hydroxy-3-oxopropanoate  (cytosol)

75. Hydroxypyruvate reductase (NADH) (HPYRRx), EC 1.1.1.81
   H+ + Hydroxypyruvate + Nicotinamide adenine dinucleotide - reduced -> (R)-Glycerate + Nicotinamide adenine dinucleotide  (cytosol)
   Genes: G_NP_810120_1 or NP_810488.1

76. Hydroxypyruvate reductase (NADPH) (HPYRRy), EC 1.1.1.81
   H+ + Hydroxypyruvate + Nicotinamide adenine dinucleotide phosphate - reduced -> (R)-Glycerate + Nicotinamide adenine dinucleotide phosphate  (cytosol)
   Genes: NP_810120.1

77. Ketoinositol reductase (INOSR)
   Myo-Inositol + Nicotinamide adenine dinucleotide phosphate <-> H+ + Nicotinamide adenine dinucleotide phosphate - reduced + 2-Inosose  (cytosol)
   Genes: NP_812384.1

78. B-galactosidase (LACZ), EC 3.2.1.23
   H2O + Lactose -> D-Galactose + D-Glucose  (cytosol)
   Genes: G_NP_809906_1 or NP_810539.1 or NP_810785.1 or NP_812091.1 or NP_812204.1 or NP_812205.1 or NP_812252.1 or NP_812961.1 or NP_813063.1 or NP_813092.1

79. B-galactosidase (LACZpp), EC 3.2.1.23
   H2O + Lactose -> D-Galactose + D-Glucose  (periplasm)
   Genes: G_NP_810693_1 or NP_810785.1 or NP_811766.1 or NP_812212.1 or NP_812479.1 or NP_813625.1

80. Lyxose isomerase (LYXI), EC 5.3.1.-
   L-Lyxose -> L-Xylulose  (cytosol)
   Genes: NP_812675.1

81. L-xylulokinase (XYLK2), EC 2.7.1.53
   ATP + L-Xylulose -> ADP + H+ + L-Xylulose 5-phosphate  (cytosol)

82. L-xylulose 5-phosphate 3-epimerase (X5PL3E), EC 5.1.3.22
   L-Xylulose 5-phosphate -> L-Ribulose 5-phosphate  (cytosol)

83. D-mannonate hydrolyase (MNNH), EC 4.2.1.8
   D-Mannonate -> 2-Dehydro-3-deoxy-D-gluconate + H2O  (cytosol)
   Genes: G_NP_809042_1 or NP_810345.1

84. 2-Oxobutanoate formate lyase (OBTFL), EC 2.3.1.54
   2-Oxobutanoate + Coenzyme A -> Formate + Propanoyl-CoA  (cytosol)
   Genes: G_NP_811868_1 or NP_813648.1 or NP_813649.1 or (G_NP_811867_1 and NP_811868.1) or (G_NP_813648_1 and NP_813649.1)

85. Phenylacetate-CoA ligase (PACCOAL), EC 6.2.1.30
   ATP + Coenzyme A + Phenylacetic acid -> AMP + Phenylacetyl-CoA + Diphosphate  (cytosol)
   Genes: G_NP_809341_1 or NP_809484.1

86. Phosphoglycolate phosphatase (PGLYCP), EC 3.1.3.18
   2-Phosphoglycolate + H2O -> Glycolate + Phosphate  (cytosol)
   Genes: G_NP_809610_1 or NP_813226.1

87. Glycolate oxidase (GLYCTO4)
   2-Demethylmenaquinone 8 + Glycolate -> 2-Demethylmenaquinol 8 + Glyoxylate  (cytosol)

88. Phosphopentomutase (PPM), EC 5.4.2, 5.4.2.2, 5.4.2.7
   Alpha-D-Ribose 1-phosphate <-> Alpha-D-Ribose 5-phosphate  (cytosol)
   Genes: NP_810461.1

89. Phosphopentomutase 2 (deoxyribose) (PPM2), EC 5.4.2.7
   2-Deoxy-D-ribose 1-phosphate <-> 2-Deoxy-D-ribose 5-phosphate  (cytosol)

90. Deoxyribose-phosphate aldolase (DRPA), EC 4.1.2.4
   2-Deoxy-D-ribose 5-phosphate -> Acetaldehyde + Glyceraldehyde 3-phosphate  (cytosol)
   Genes: NP_813336.1

91. Aldehyde dehydrogenase (acetaldehyde, NAD) (ALDD2x), EC 1.2.1.5
   Acetaldehyde + H2O + Nicotinamide adenine dinucleotide -> Acetate + 2 H+ + Nicotinamide adenine dinucleotide - reduced  (cytosol)
   Genes: NP_812027.1

92. Ribokinase (RBK), EC 2.7.1.15
   ATP + D-Ribose -> ADP + H+ + Alpha-D-Ribose 5-phosphate  (cytosol)
   Genes: G_NP_811715_1 or NP_811716.1

93. L-rhamnose isomerase (RMI), EC 5.3.1.14
   L-Rhamnose <-> L-Rhamnulose  (cytosol)
   Genes: NP_812675.1

94. Rhamnulokinase (RMK), EC 2.7.1.5
   ATP + L-Rhamnulose -> ADP + H+ + L-Rhamnulose 1-phosphate  (cytosol)
   Genes: G_NP_810188_1 or NP_812674.1

95. Sucrose hydrolyzing enzyme (SUCR), EC 3.2.1.48
   H2O + Sucrose -> D-Fructose + D-Glucose  (cytosol)
   Genes: G_NP_810672_1 or NP_811994.1

96. Taurine dioxygenase (TAUDO), EC 1.14.11.17
   2-Oxoglutarate + O2 + Taurine -> Aminoacetaldehyde + CO2 + H+ + Sulfite + Succinate  (cytosol)

97. Trehalose-6-phosphate hydrolase (TRE6PH), EC 3.2.1.93
   H2O + Alpha,alpha'-Trehalose 6-phosphate -> D-Glucose 6-phosphate + D-Glucose  (cytosol)
   Genes: G_NP_810576_1 or NP_812609.1 or NP_812615.1

98. UDPglucose 4-epimerase (UDPG4E), EC 5.1.3.2
   UDPglucose <-> UDPgalactose  (cytosol)
   Genes: G_NP_809536_1 or NP_809972.1 or NP_810255.1

99. Xylose isomerase (XYLI1), EC 5.3.1.5
   D-Xylose <-> D-Xylulose  (cytosol)
   Genes: NP_809706.1

100. Xylulokinase (XYLK), EC 2.7.1.17
   ATP + D-Xylulose -> ADP + H+ + D-Xylulose 5-phosphate  (cytosol)
   Genes: G_NP_809263_1 or NP_809705.1 or NP_813334.1